SRR9221904.asm1 (Gibbons-Lab/2021_microbiome_course_data): Pyrimidine catabolism
Organism: an organism or community that the file does not name
5 reactions and 2 genes.
The model file names no subsystems; reactions are grouped by the subsystem or pathway that their identifiers have in BiGG, VMH, KEGG or MetaCyc, so a group may be only a fragment of its pathway.

1. Dihydropyrimidinase (5,6-dihydrouracil), EC 3.5.2.2
   5,6-dihydrouracil + H2O -> N-Carbamoyl-beta-alanine + H+  (cytosol)
   Genes: k79_42_26
   Rhea 16121, 16122; KEGG R02269; MetaNetX MNXR97432

2. B-ureidopropionase, EC 3.5.1.6
   N-Carbamoyl-beta-alanine + H2O + 2 H+ -> Beta-Alanine + CO2 + Ammonium  (cytosol)
   Rhea 11184, 11185; KEGG R00905; MetaNetX MNXR96347

3. Dihydropyrimidinase (dihydrothymine), EC 3.5.2.2
   5,6-Dihydrothymine + H2O -> 3-Ureidoisobutyrate + H+  (cytosol)
   Genes: k79_42_26
   Rhea 37335, 37336; MetaNetX MNXR97433

4. Dihydrouracil dehydrogenase (NADP), EC 1.3.1.2
   5,6-dihydrouracil + NADP+ <-> H+ + NADPH + Uracil  (cytosol)
   Genes: k79_42_30
   Rhea 18093, 18094; KEGG R00978; MetaNetX MNXR97814

5. Dihydrothymin dehydrogenase (NADP), EC 1.3.1.2
   5,6-Dihydrothymine + NADP+ <-> H+ + NADPH + Thymine  (cytosol)
   Genes: k79_42_30
   MetaNetX MNXR97815

Genes: k79_42_26, k79_42_30